Pyruvate metabolism in an organism or community that the file does not name
Subsystem of ModelinRefCondition_sqdg183_9_12_15_c (bgoli/cbmpy-dev), a genome-scale metabolic model of an organism or community that the file does not name. It holds 5 reactions.
The model file names no subsystems; reactions are grouped by the subsystem or pathway that their identifiers have in BiGG, VMH, KEGG or MetaCyc, so a group may be only a fragment of its pathway.

- NAD+ + Reduced glutathione + D-Lactaldehyde ⇌ H+ + NADH + (R)-S-Lactoylglutathione in the cytosol. D-Lactaldehyde_NAD+ oxidoreductase (glutathione-formylating), no gene assigned.
- NAD+ + D-Lactate ⇌ H+ + NADH + Pyruvate in the cytosol. D-lactate dehydrogenase (EC 1.1.1.28), no gene assigned.
- ATP + Acetate ⇌ ADP + Acetyl phosphate in the cytosol. acetate kinase (EC 2.7.2.1, 2.7.2.15), no gene assigned.
- Acetyl-CoA + Phosphate ⇌ CoA + Acetyl phosphate in the cytosol. phosphotransacetylase (EC 2.3.1.8), no gene assigned.
- ATP + CoA + Acetate → Diphosphate + Acetyl-CoA + AMP in the cytosol. acetyl-CoA synthetase (EC 6.2.1.1), no gene assigned.